One subsystem of Generic genome-scale metabolic model of Homo sapiens (QuantitativeBiology/ai-hackathon-humangem), a genome-scale metabolic model of Homo sapiens: 437 reactions and 70 genes (part 2 of 3).

reaction | equation | compartment | EC | gene rule | PMID
acyl-CoA oxidase | arachidonoyl-CoA + O2 -> 2-trans-cis,cis,cis,cis-4,8,11,14-eicosapentaenoyl-CoA + H2O2 | mitochondria | 1.3.3.6 | ACOX1 | 10407780, 7775433
Fatty Acid Beta Oxidation (C20:4->C18:4), Mitochondrial | arachidonoyl-CoA + CoA + FAD + H2O + NAD+ -> acetyl-CoA + FADH2 + H+ + NADH + 3,6,9,12-octadecatetraenoyl-CoA | mitochondria | - | ACADVL and HADHA and HADHB | 20195903, 20490924, 17143551
Isomerization of (C18:4), Mitochondrial | 3,6,9,12-octadecatetraenoyl-CoA -> 2,6,9,12-octadecatetraenoyl-CoA | mitochondria | 5.3.3.8 | ECI1 | 15351645
Fatty Acid Beta Oxidation (C18:4->C16:3), Mitochondrial | CoA + H2O + NAD+ + 2,6,9,12-octadecatetraenoyl-CoA -> (4Z,7Z,10Z)-hexadecatrienoyl-CoA + acetyl-CoA + H+ + NADH | mitochondria | - | HADHA and HADHB | 20195903, 20490924, 17143551
Beta Oxidation of Long Chain Fatty Acid | (4Z,7Z,10Z,13Z,16Z,19Z)-docosahexaenoyl-CoA + CoA + H2O + NAD+ -> (5Z,8Z,11Z,14Z,17Z)-eicosapentaenoyl-CoA + acetyl-CoA + H+ + NADH | mitochondria | 4.2.1.74 | (ACADL and ECI1 and ECH1 and DECR1 and HADHA and HADHB) or (ACADL and ECI2 and ECH1 and DECR1 and HADHA and HADHB) or (ACAD9 and ECI1 and ECH1 and DECR1 and HADHA and HADHB) or (ACAD9 and ECI2 and ECH1 and DECR1 and HADHA and HADHB) | 2565344, 3035565
Beta Oxidation of Fatty Acid | (5Z,8Z,11Z,14Z,17Z)-eicosapentaenoyl-CoA + CoA + H2O + NAD+ -> (6Z,9Z,12Z,15Z)-octadecatetraenoyl-CoA + acetyl-CoA + H+ + NADH | mitochondria | 4.2.1.74 | ACADM or ACADS | -
Fatty Acid Beta Oxidation (C20:5->C18:5), Mitochondrial | (5Z,8Z,11Z,14Z,17Z)-eicosapentaenoyl-CoA + CoA + FAD + H2O + NAD+ -> acetyl-CoA + FADH2 + H+ + NADH + 3,6,9,12,15-octadecapentenoyl-CoA | mitochondria | - | ACADVL and HADHA and HADHB | 20195903, 20490924, 17143551
Isomerization (C18:5), Mitochondrial | 3,6,9,12,15-octadecapentenoyl-CoA -> 2,6,9,12,15-octadecapentenoyl-CoA | mitochondria | 5.3.3.8 | ECI1 | 15351645
Fatty Acid Beta Oxidation (C18:5->C16:4), Mitochondrial | CoA + H2O + NAD+ + 2,6,9,12,15-octadecapentenoyl-CoA -> acetyl-CoA + H+ + NADH + 4,7,10,13-hexadecatetraenoyl-CoA | mitochondria | - | ACADVL and HADHA and HADHB | 20195903, 20490924, 17143551
acyl-CoA thioesterase | (5Z,8Z,11Z,14Z,17Z)-eicosapentaenoyl-CoA + H2O -> CoA + H+ + 5,8,11,14,17-eicosapentenoic acid | mitochondria | 3.1.2.2 | ACOT7 or ACOT8 or ACOT13 or ACOT2 | 11755680
Beta Oxidation of Long Chain Fatty Acid | (15Z)-tetracosenoyl-CoA + 3 CoA + 3 FAD + 3 H2O + 3 NAD+ -> 3 acetyl-CoA + 3 FADH2 + 3 H+ + 3 NADH + oleoyl-CoA | peroxisome | 4.2.1.74 | (ACAA1 and HSD17B4 and ACOX1) or (ACAA1 and EHHADH and ACOX1) | -
Beta Oxidation of Long Chain Fatty Acid | (9Z,12Z,15Z,18Z)-tetracosatetraenoyl-CoA + CoA + FAD + H2O + NAD+ -> (7Z,10Z,13Z,16Z)-docosatetraenoyl-CoA + acetyl-CoA + FADH2 + H+ + NADH | peroxisome | 4.2.1.74 | (ACAA1 and HSD17B4 and ACOX1) or (ACAA1 and EHHADH and ACOX1) | -
Beta Oxidation of Long Chain Fatty Acid | (9Z,12Z,15Z,18Z,21Z)-tetracosapentaenoyl-CoA + CoA + FAD + H2O + NAD+ -> (7Z,10Z,13Z,16Z,19Z)-docosapentaenoyl-CoA + acetyl-CoA + FADH2 + H+ + NADH | peroxisome | 4.2.1.74 | (ACAA1 and HSD17B4 and ACOX1) or (ACAA1 and EHHADH and ACOX1) | -
Beta Oxidation of Long Chain Fatty Acid | (6Z,9Z,12Z,15Z,18Z)-tetracosapentaenoyl-CoA + CoA + FAD + H2O + NAD+ -> (4Z,7Z,10Z,13Z,16Z)-docosapentaenoyl-CoA + acetyl-CoA + FADH2 + H+ + NADH | peroxisome | 4.2.1.74 | (ACAA1 and HSD17B4 and ACOX1) or (ACAA1 and EHHADH and ACOX1) | -
Beta Oxidation of Long Chain Fatty Acid | (4Z,7Z,10Z,13Z,16Z)-docosapentaenoyl-CoA + CoA + FAD + H2O + NAD+ -> (5Z,8Z,11Z,14Z,17Z)-eicosapentaenoyl-CoA + acetyl-CoA + FADH2 + H+ + NADH | peroxisome | 4.2.1.74 | (ACAA1 and HSD17B4 and ACOX1) or (ACAA1 and EHHADH and ACOX1) | -
Beta Oxidation of Long Chain Fatty Acid | (5Z,8Z,11Z,14Z,17Z)-eicosapentaenoyl-CoA + CoA + H2O + NAD+ -> (6Z,9Z,12Z,15Z)-octadecatetraenoyl-CoA + acetyl-CoA + H+ + NADH | peroxisome | 4.2.1.74 | (ACAA1 and EHHADH and ACOX1) or (ACAA1 and HSD17B4 and ACOX1) | -
Beta Oxidation of Long Chain Fatty Acid | (6Z,9Z,12Z,15Z)-octadecatetraenoyl-CoA + 5 CoA + FAD + 5 H2O + 5 NAD+ -> 5 acetyl-CoA + FADH2 + 5 H+ + 5 NADH + octanoyl-CoA | peroxisome | 4.2.1.74 | (ACAA1 and HSD17B4 and ACOX1) or (ACAA1 and EHHADH and ACOX1) | -
Fatty Acid Beta Oxidation (C18:4->C16:4), Peroxisomal | (6Z,9Z,12Z,15Z)-octadecatetraenoyl-CoA + CoA + FAD + H2O + NAD+ -> acetyl-CoA + FADH2 + H+ + NADH + 4,7,10,13-hexadecatetraenoyl-CoA | peroxisome | - | ACAA1 and EHHADH and HSD17B4 and ACOX1 | 20558530
Fatty Acid Beta Oxidation (C16:4->C16:5), Peroxisomal | FAD + 4,7,10,13-hexadecatetraenoyl-CoA -> FADH2 + 2,4,7,10,13-hexadecapentaenoyl-CoA | peroxisome | 1.3.3.6 | ACOX1 | 18536048, 17458872
Fatty Acid Beta Oxidation (C16:5->C16:4), Peroxisomal | H+ + NADPH + 2,4,7,10,13-hexadecapentaenoyl-CoA -> NADP+ + 3,7,10,13-hexadecatetraenoyl-CoA | peroxisome | 1.3.1.124 | DECR2 | 11514237
Isomerization (C16:4), Peroxisomal | 3,7,10,13-hexadecatetraenoyl-CoA -> 2,7,10,13-hexadecatetraenoyl-CoA | peroxisome | - | EHHADH or ECI2 | 1495956, 2303409, 10419495, 3582650
Fatty Acid Beta Oxidation (C16:4->C14:3), Peroxisomal | CoA + H2O + NAD+ + 2,7,10,13-hexadecatetraenoyl-CoA -> acetyl-CoA + H+ + NADH + 5,8,11-tetradecatrienoyl-CoA | peroxisome | - | ACAA1 and EHHADH and HSD17B4 | 7876265, 20558530
Fatty Acid Beta Oxidation (C14:3->C12:3), Peroxisomal | CoA + FAD + H2O + NAD+ + 5,8,11-tetradecatrienoyl-CoA -> acetyl-CoA + FADH2 + H+ + NADH + 3,6,9-dodecatrienoyl-CoA | peroxisome | - | ACAA1 and EHHADH and HSD17B4 and ACOX1 | 20558530
Isomerization (C12:3), Peroxisomal | 3,6,9-dodecatrienoyl-CoA -> 2,6,9-dodecatrienoyl-CoA | peroxisome | - | EHHADH or ECI2 | 1495956, 2303409, 10419495, 3582650
Fatty Acid Beta Oxidation (C12:3->C10:2), Peroxisomal | CoA + H2O + NAD+ + 2,6,9-dodecatrienoyl-CoA -> acetyl-CoA + H+ + NADH + 4,7-decadienoyl-CoA | peroxisome | - | ACAA1 and EHHADH and HSD17B4 | 20558530, 20064629
Fatty Acid Beta Oxidation (C10:2->C10:3), Peroxisomal | FAD + 4,7-decadienoyl-CoA -> FADH2 + 2,4,7-decatrienoyl-CoA | peroxisome | 1.3.3.6 | ACOX1 | 18536048, 17458872
Fatty Acid Beta Oxidation (C10:3->C10:2), Peroxisomal | H+ + NADPH + 2,4,7-decatrienoyl-CoA -> NADP+ + 3,7-decadienoyl-CoA | peroxisome | 1.3.1.124 | DECR2 | 11514237
Isomerization (C10:2), Peroxisomal | 3,7-decadienoyl-CoA -> 2,7-decadienoyl-CoA | peroxisome | - | EHHADH or ECI2 | 1495956, 2303409, 10419495, 3582650
Fatty Acid Beta Oxidation (C10:2->C8:1), Peroxisomal | CoA + H2O + NAD+ + 2,7-decadienoyl-CoA -> acetyl-CoA + H+ + NADH + 5-octenoyl-CoA | peroxisome | - | ACAA1 and EHHADH and HSD17B4 | 20558530
Fatty Acid Beta Oxidation (C8:1->C6:1), Peroxisomal | CoA + FAD + H2O + NAD+ + 5-octenoyl-CoA -> acetyl-CoA + FADH2 + H+ + NADH + 3-hexenoyl-CoA | peroxisome | - | ACAA1 and EHHADH and HSD17B4 and ACOX1 | 20558530
Isomerization (C6:1), Peroxisomal | 3-hexenoyl-CoA -> (2E)-hexenoyl-CoA | peroxisome | - | EHHADH or ECI2 | 1495956, 2303409, 10419495, 3582650
Fatty Acid Beta Oxidation (C6:1->C4:0), Peroxisomal | (2E)-hexenoyl-CoA + CoA + H2O + NAD+ -> acetyl-CoA + butyryl-CoA + H+ + NADH | peroxisome | - | ACAA1 and EHHADH and HSD17B4 | 20064629
Fatty Acid Beta Oxidation (C22:5->C22:6), Peroxisomal | (4Z,7Z,10Z,13Z,16Z)-docosapentaenoyl-CoA + FAD -> FADH2 + 2,4,7,10,13,16-docosahexenoyl-CoA | peroxisome | 1.3.3.6 | ACOX1 | 18536048, 17458872
Fatty Acid Beta Oxidation (C22:6->C22:5), Peroxisomal | H+ + NADPH + 2,4,7,10,13,16-docosahexenoyl-CoA -> NADP+ + 3,7,10,13,16-docosapentenoyl-CoA | peroxisome | 1.3.1.124 | DECR2 | 11514237
Isomerization (C22:5), Peroxisomal | 3,7,10,13,16-docosapentenoyl-CoA -> (2E,7Z,10Z,13Z,16Z)-docosapentaenoyl-CoA | peroxisome | - | EHHADH or ECI2 | 1495956, 2303409, 10419495, 3582650
Fatty Acid Beta Oxidation (C22:5->C20:4), Peroxisomal | (2E,7Z,10Z,13Z,16Z)-docosapentaenoyl-CoA + CoA + H2O + NAD+ -> acetyl-CoA + arachidonoyl-CoA + H+ + NADH | peroxisome | - | ACAA1 and EHHADH and HSD17B4 | 20064629
Beta Oxidation of Long Chain Fatty Acid | (6Z,9Z,12Z,15Z,18Z,21Z)-tetracosahexaenoyl-CoA + CoA + FAD + H2O + NAD+ -> (4Z,7Z,10Z,13Z,16Z,19Z)-docosahexaenoyl-CoA + acetyl-CoA + FADH2 + H+ + NADH | peroxisome | 4.2.1.74 | (ACAA1 and HSD17B4 and ACOX1) or (ACAA1 and EHHADH and ACOX1) | -
Beta Oxidation of Long Chain Fatty Acid | (4Z,7Z,10Z,13Z,16Z,19Z)-docosahexaenoyl-CoA + CoA + H2O + NAD+ -> (5Z,8Z,11Z,14Z,17Z)-eicosapentaenoyl-CoA + acetyl-CoA + H+ + NADH | peroxisome | 4.2.1.74 | (ACAA1 and HSD17B4 and ACOX1) or (ACAA1 and EHHADH and ACOX1) | -
Beta Oxidation of Long Chain Fatty Acid | CoA + FAD + H2O + hexacosanoyl-CoA + NAD+ -> acetyl-CoA + FADH2 + H+ + NADH + tetracosanoyl-CoA | peroxisome | 4.2.1.74 | (ACAA1 and HSD17B4 and ACOX1) or (ACAA1 and EHHADH and ACOX1) | -
Beta Oxidation of Long Chain Fatty Acid | 2 CoA + 2 FAD + 2 H2O + 2 NAD+ + tetracosanoyl-CoA -> 2 acetyl-CoA + eicosanoyl-CoA + 2 FADH2 + 2 H+ + 2 NADH | peroxisome | 4.2.1.74 | (ACAA1 and HSD17B4 and ACOX1) or (ACAA1 and EHHADH and ACOX1) | -
Beta Oxidation of Long Chain Fatty Acid | CoA + eicosanoyl-CoA + FAD + H2O + NAD+ -> acetyl-CoA + FADH2 + H+ + NADH + stearoyl-CoA | peroxisome | 4.2.1.74 | (ACAA1 and HSD17B4 and ACOX1) or (ACAA1 and EHHADH and ACOX1) | -
Beta Oxidation of Long Chain Fatty Acid | CoA + FAD + H2O + NAD+ + stearoyl-CoA -> acetyl-CoA + FADH2 + H+ + NADH + palmitoyl-CoA | peroxisome | 2.3.1.16 | (ACAA1 and HSD17B4 and ACOX1) or (ACAA1 and EHHADH and ACOX1) | -
Beta Oxidation of Long Chain Fatty Acid | 4 CoA + 4 FAD + 4 H2O + 4 NAD+ + palmitoyl-CoA -> 4 acetyl-CoA + 4 FADH2 + 4 H+ + 4 NADH + octanoyl-CoA | peroxisome | 4.2.1.74 | (ACAA1 and HSD17B4 and ACOX1) or (ACAA1 and EHHADH and ACOX1) | -
palmitoyl-CoA:L-carnitine O-palmitoyltransferase | L-carnitine + palmitoyl-CoA <-> CoA + L-palmitoylcarnitine | peroxisome | 2.3.1.21 | CPT1A and CPT2 | 1735445, 1988962, 2355017, 6361812, 7892212
Fatty Acid Beta Oxidation (C16->C14), Peroxisomal | CoA + FAD + H2O + NAD+ + palmitoyl-CoA -> acetyl-CoA + FADH2 + H+ + myristoyl-CoA + NADH | peroxisome | - | ACAA1 and EHHADH and HSD17B4 and ACOX1 | 11411544, 7876265
Fatty Acid Beta Oxidation (C14->C12), Peroxisomal | CoA + FAD + H2O + myristoyl-CoA + NAD+ -> acetyl-CoA + FADH2 + H+ + lauroyl-CoA + NADH | peroxisome | - | ACAA1 and EHHADH and HSD17B4 and ACOX1 | 11411544
Fatty Acid Beta Oxidation (C12->C10), Peroxisomal | CoA + FAD + H2O + lauroyl-CoA + NAD+ -> acetyl-CoA + decanoyl-CoA + FADH2 + H+ + NADH | peroxisome | - | ACAA1 and EHHADH and HSD17B4 and ACOX1 | 11411544
Fatty Acid Beta Oxidation (C10->C8), Peroxisomal | CoA + decanoyl-CoA + FAD + H2O + NAD+ -> acetyl-CoA + FADH2 + H+ + NADH + octanoyl-CoA | peroxisome | - | ACAA1 and EHHADH and HSD17B4 and ACOX1 | 11411544
Fatty Acid Beta Oxidation (C24->C22), Peroxisomal | CoA + FAD + H2O + NAD+ + tetracosanoyl-CoA -> acetyl-CoA + docosanoyl-CoA + FADH2 + H+ + NADH | peroxisome | - | ACAA1 and EHHADH and HSD17B4 and ACOX1 | 2117919
Fatty Acid Beta Oxidation (C22->C20), Peroxisomal | CoA + docosanoyl-CoA + FAD + H2O + NAD+ -> acetyl-CoA + eicosanoyl-CoA + FADH2 + H+ + NADH | peroxisome | - | ACAA1 and EHHADH and HSD17B4 and ACOX1 | 11124748
Transport into the Mitochondria (Carnitine) | hexacosanoylcarnitine [cytosol] <-> hexacosanoylcarnitine [mitochondria] | several | - | SLC25A20 | -
Heptadecanoate Transport into the Mitochondria | heptadecanoylcarnitine [cytosol] <-> heptadecanoylcarnitine [mitochondria] | several | 1.1.1.88 | SLC25A20 | 14598172
Lecithin-Cholesterol Acyltransferase | cholesterol + PC-LD pool -> 2-lysolecithin pool + cholesterol-ester pool | extracellular | 2.3.1.43 | LCAT | 11435418, 11966470
Transport into the Mitochondria (Carnitine) | tetracosanoylcarnitine [cytosol] <-> tetracosanoylcarnitine [mitochondria] | several | - | SLC25A20 | -
Transport into the Mitochondria (Carnitine) | (6Z,9Z)-octadecadienoylcarnitine [cytosol] <-> (6Z,9Z)-octadecadienoylcarnitine [mitochondria] | several | 4.4.1.5 | SLC25A20 | -
Transport into the Mitochondria (Carnitine) | linoleic-carnitine [cytosol] <-> linoleic-carnitine [mitochondria] | several | - | SLC25A20 | -
Transport into the Mitochondria (Carnitine) | gamma-linolenoylcarnitine [cytosol] <-> gamma-linolenoylcarnitine [mitochondria] | several | - | SLC25A20 | -
malonyl-CoA-acp transacylase, mitochondrial | [ACP] + malonyl-CoA <-> CoA + malonyl-[ACP] | mitochondria | 2.3.1.39 | MCAT | 12882974
Transport into the Mitochondria (Carnitine) | (15Z)-tetracosenoylcarnitine [cytosol] <-> (15Z)-tetracosenoylcarnitine [mitochondria] | several | 1.14.13.39 | SLC25A20 | -
Transport into the Cytosol from Peroxisome (Carnitine) | O-propanoylcarnitine [peroxisome] -> O-propanoylcarnitine [cytosol] | several | - | - | 7654220
Transport into the Mitochondria from Cytosol (Carnitine) | O-propanoylcarnitine [cytosol] <-> O-propanoylcarnitine [mitochondria] | several | - | SLC25A20 | 7654220
Pentadecanoate Transport into the Mitochondria | pentadecanoylcarnitine [cytosol] <-> pentadecanoylcarnitine [mitochondria] | several | 4.2.1.17 | SLC25A20 | 14598172
peroxisomal acyl-CoA thioesterase | H2O + (3R)-phytanoyl-CoA -> CoA + H+ + (3R)-phytanic acid | peroxisome | 3.1.2.2 | ACOT2 | 10944470
Transport into the Mitochondria (Carnitine) | (6Z,9Z,12Z,15Z)-octadecatetraenoylcarnitine [cytosol] <-> (6Z,9Z,12Z,15Z)-octadecatetraenoylcarnitine [mitochondria] | several | 2.4.3.7 | SLC25A20 | -
Transport into the Mitochondria (Carnitine) | (9Z,12Z,15Z,18Z,21Z)-tetracosapentaenoylcarnitine [cytosol] <-> (9Z,12Z,15Z,18Z,21Z)-tetracosapentaenoylcarnitine [mitochondria] | several | - | SLC25A20 | -
Transport into the Mitochondria (Carnitine) | (6Z,9Z,12Z,15Z,18Z)-tetracosapentaenoylcarnitine [cytosol] <-> (6Z,9Z,12Z,15Z,18Z)-tetracosapentaenoylcarnitine [mitochondria] | several | 3.6.1.15 | SLC25A20 | -
Transport into the Mitochondria (Carnitine) | (9Z,12Z,15Z,18Z)-tetracosatetraenoylcarnitine [cytosol] <-> (9Z,12Z,15Z,18Z)-tetracosatetraenoylcarnitine [mitochondria] | several | - | SLC25A20 | -
Transport into the Mitochondria (Carnitine) | (5Z,8Z,11Z,14Z,17Z)-eicosapentaenoylcarnitine [cytosol] <-> (5Z,8Z,11Z,14Z,17Z)-eicosapentaenoylcarnitine [mitochondria] | several | 1.11.1.7 | SLC25A20 | -
Transport into the Mitochondria (Carnitine) | tetradecenoylcarnitine(5) [cytosol] <-> tetradecenoylcarnitine(5) [mitochondria] | several | 2.7.1.28 | SLC25A20 | -
Long-Chain-Fatty-Acid-Coa Ligase | ATP + CoA + palmitolate -> (2E)-hexadecenoyl-CoA + AMP + PPi | endoplasmic reticulum | 6.2.1.3 | ACSL4 or ACSL3 or ACSBG2 or SLC27A2 or ACSL1 or ACSL6 or ACSL5 | 8584017
Long-Chain-Fatty-Acid-Coa Ligase | ATP + CoA + 8 H+ + stearidonic acid -> AMP + PPi + stearoyl-CoA | endoplasmic reticulum | 6.2.1.3 | ACSL4 or ACSL3 or ACSBG2 or SLC27A2 or ACSL1 or ACSL6 or ACSL5 | 8584017
Long-Chain-Fatty-Acid-Coa Ligase | ATP + CoA + linolenate -> AMP + gamma-linolenoyl-CoA + PPi | endoplasmic reticulum | 6.2.1.3 | ACSL4 or ACSL3 or ACSBG2 or SLC27A2 or ACSL1 or ACSL6 or ACSL5 | 8584017
microsomal epoxide hydrolase (gamma-linolenoyl-CoA) | gamma-linolenoyl-CoA + H+ + malonyl-CoA -> 3-oxo-dihomo-gamma-linolenoyl-CoA + CO2 + CoA | endoplasmic reticulum | 3.3.2.9 | ELOVL5 or ELOVL1 or ELOVL6 or ELOVL2 | 10970790
long-chain-acyl-CoA dehydrogenase | 3-oxooleoyl-CoA + CoA -> acetyl-CoA + palmitoleoyl-CoA | mitochondria | 2.3.1.86 | HADHB or ACAA2 | -
3-hydroxyacyl-CoA dehydrogenase | (3S)-3-hydroxylinoleoyl-CoA + NAD+ <-> 3-oxolinoleoyl-CoA + H+ + NADH | cytosol | 1.1.1.35 | - | 7846063
long-chain-fatty-acid-CoA ligase | ATP + CoA + linoleate -> AMP + linoleoyl-CoA + PPi | mitochondria | 6.2.1.3 | ACSL4 or ACSL3 or ACSL1 or ACSL6 or ACSL5 | 10479480, 10675551, 11707336, 9784915
Beta Oxidation of Fatty Acid | 5 CoA + 3 FAD + 5 H2O + linoleoyl-CoA + 5 NAD+ -> 5 acetyl-CoA + 3 FADH2 + 5 H+ + 5 NADH + octanoyl-CoA | mitochondria | 4.2.1.74 | ACADM or ACADS | -
Fatty Acid Beta Oxidation (C18:2->C18:2Oh), Mitochondrial | FAD + H2O + linoleoyl-CoA -> FADH2 + 3-hydroxyoctadecadienoyl-CoA | mitochondria | - | ACADVL and HADHA | 9510849
Transport of 3-hydroxyoctadecadienoyl-CoA from Mitochondria into Cytosol | 3-hydroxyoctadecadienoyl-CoA [mitochondria] <-> 3-hydroxyoctadecadienoyl-CoA [cytosol] | several | - | DBI | 20511713, 11859412, 16908521, 8001684
long-chain-fatty-acid-CoA ligase | ATP + CoA + linoleate -> AMP + linoleoyl-CoA + PPi | peroxisome | 6.2.1.3 | ACSL4 or ACSL3 or SLC27A2 or ACSL1 or ACSL6 or ACSL5 | 10479480, 10675551, 11707336, 9784915
palmitoyl-CoA:L-carnitine O-palmitoyltransferase | L-carnitine + linoleoyl-CoA -> CoA + linoleic-carnitine | peroxisome | 2.3.1.21 | CPT1A and CPT2 | 1735445, 1988962, 2355017, 6361812, 7892212
3-hydroxyacyl-CoA dehydrogenase | (3S)-3-hydroxy-cis,cis-palmito-7,10-dienoyl-CoA + NAD+ <-> 3-oxo-cis,cis-7,10-hexadecadienoyl-CoA + H+ + NADH | cytosol | 1.1.1.35 | - | 10407780, 7775433
3-hydroxyacyl-CoA dehydrogenase | 3(S)-hydroxy-(5Z,8Z)-tetradecadienoyl-CoA + NAD+ <-> 3-oxo-cis,cis-5,8-tetradecadienoyl-CoA + H+ + NADH | cytosol | 1.1.1.35 | - | 11451959
3-hydroxyacyl-CoA dehydrogenase | (3S)-3-hydroxydodec-cis-6-enoyl-CoA + NAD+ <-> 3-oxolaur-6-cis-enoyl-CoA + H+ + NADH | cytosol | 1.1.1.35 | - | 11451959
3-hydroxyacyl-CoA dehydrogenase | (S)-3-hydroxypalmitoleoyl-CoA + NAD+ <-> 3-oxopalmitoleoyl-CoA + H+ + NADH | cytosol | 1.1.1.35 | - | 11427448, 7923814, 8319713, 9920399
3-hydroxyacyl-CoA dehydrogenase | cis-(3S)-hydroxytetradec-7-enoyl-CoA + NAD+ <-> 3-oxomyrist-7-enoyl-CoA + H+ + NADH | cytosol | 1.1.1.35 | - | 11427448, 7923814, 8319713, 9920399
3-hydroxyacyl-CoA dehydrogenase | NAD+ + 3(S)-3-hydroxydodecen-(5Z)-oyl-CoA <-> H+ + NADH + 3-oxolaur-cis-5-enoyl-CoA | cytosol | 1.1.1.35 | - | 11427448
long-chain-fatty-acid-CoA ligase | ATP + CoA + palmitolate -> AMP + palmitoleoyl-CoA + PPi | mitochondria | 6.2.1.3 | ACSL4 or ACSL3 or ACSL1 or ACSL6 or ACSL5 | 10479480, 9784915
long-chain-fatty-acid-CoA ligase | ATP + CoA + palmitolate -> AMP + palmitoleoyl-CoA + PPi | peroxisome | 6.2.1.3 | ACSL4 or ACSL3 or SLC27A2 or ACSL1 or ACSL6 or ACSL5 | 10479480, 9784915
acyl-CoA dehydrogenase long chain (trans,cis-dodeca-2,5-dienoyl-CoA) | FADH2 + trans,cis-dodeca-2,5-dienoyl-CoA <-> (5Z)-dodecenoyl-CoA + FAD | mitochondria | 1.3.8.7, 1.3.8.8, 1.3.8.9 | ACADL | 1047780, 11135616, 8973539
medium-chain acyl-CoA dehydrogenase (trans,cis-dodeca-2,5-dienoyl-CoA) | FADH2 + trans,cis-dodeca-2,5-dienoyl-CoA <-> (5Z)-dodecenoyl-CoA + FAD | peroxisome | 1.3.8.7, 1.3.8.8, 1.3.8.9 | ACOX3 or ACOX1 | 1047780, 11135616, 8973539
enoyl-CoA hydratase | H2O + trans,cis-dodeca-2,5-dienoyl-CoA <-> 3(S)-3-hydroxydodecen-(5Z)-oyl-CoA | mitochondria | 4.2.1.17 | HADHA or ECHS1 or HADHB | 10407780, 7923814, 9568246, 9920399
3-hydroxyacyl-CoA dehydrogenase | NAD+ + 3(S)-3-hydroxydodecen-(5Z)-oyl-CoA <-> H+ + NADH + 3-oxolaur-cis-5-enoyl-CoA | mitochondria | 1.1.1.35 | HADHA or HSD17B10 | 11427448
enoyl-CoA hydratase | H2O + trans,cis-dodeca-2,5-dienoyl-CoA <-> 3(S)-3-hydroxydodecen-(5Z)-oyl-CoA | peroxisome | 4.2.1.17 | EHHADH | 10407780, 7923814, 9568246, 9920399
3-hydroxyacyl-CoA dehydrogenase | NAD+ + 3(S)-3-hydroxydodecen-(5Z)-oyl-CoA <-> H+ + NADH + 3-oxolaur-cis-5-enoyl-CoA | peroxisome | 1.1.1.35 | EHHADH or HSD17B4 | 11427448
acyl-CoA oxidase | (5Z,8Z)-tetradecadienoyl-CoA + O2 -> H2O2 + trans-2-cis,cis-5,8-tetradecatrienoyl-CoA | mitochondria | 1.3.3.6 | ACOX1 | 10407780, 7775433
dodecenoyl-CoA isomerase | trans-2-cis,cis-5,8-tetradecatrienoyl-CoA <-> (3E,5Z,8Z)-tetradecatrienoyl-CoA | mitochondria | 5.3.3.8 | ECI1 or ECI2 | 10407780, 7775433
enoyl-CoA hydratase ((3E,5Z,8Z)-tetradecatrienoyl-CoA) | (3E,5Z,8Z)-tetradecatrienoyl-CoA <-> trans-2-cis,cis-4,8-tetradecatrienoyl-CoA | mitochondria | 2.3.1.16 | ECH1 | 10407780, 7775433
2,4-dienoyl-CoA reductase (nadph) | H+ + NADPH + trans-2-cis,cis-4,8-tetradecatrienoyl-CoA <-> NADP+ + trans-3-cis-8-tetradecadienoyl-CoA | mitochondria | 1.3.1.34 | DECR1 | 10407780, 7775433
dodecenoyl-CoA isomerase | trans-2-cis-8-tetradecadienoyl-CoA <-> trans-3-cis-8-tetradecadienoyl-CoA | mitochondria | 5.3.3.8 | ECI1 or ECI2 | 10407780, 7775433
enoyl-CoA hydratase | H2O + trans-2-cis-8-tetradecadienoyl-CoA <-> (3S)-3-hydroxy-cis-8-tetradecenoyl-CoA | mitochondria | 4.2.1.17 | HADHA or ECHS1 or HADHB | 10407780, 7775433
3-hydroxyacyl-CoA dehydrogenase | NAD+ + (3S)-3-hydroxy-cis-8-tetradecenoyl-CoA <-> H+ + NADH + 3-oxo-cis-8-tetradecenoyl-CoA | mitochondria | 1.1.1.35 | HADHA or HSD17B10 | 10407780, 7775433
phytanate-CoA ligase | ATP + CoA + (3S)-phytanic acid -> AMP + PPi + 3(S)-phytanoyl-CoA | cytosol | 6.2.1.24 | - | 11356164
phytanate-CoA ligase | ATP + CoA + (3S)-phytanic acid -> AMP + PPi + 3(S)-phytanoyl-CoA | peroxisome | 6.2.1.24 | SLC27A2 | 11356164
phytanoyl-CoA dioxygenase | AKG + O2 + 3(S)-phytanoyl-CoA -> CO2 + succinate + 3(S)-2-hydroxyphytanoyl-CoA | peroxisome | 1.14.11.18 | PHYH | 8954107
2-hydroxyacyl-CoA lyase (3(S)-2-hydroxyphytanoyl-CoA) | 3(S)-2-hydroxyphytanoyl-CoA <-> 2(S)-pristanal + formyl-CoA | peroxisome | 1.2.1.3 | HACL1 | 10468558
Long-Chain-Aldehyde Dehydrogenase | 2(S)-pristanal + H2O + NAD+ <-> 2 H+ + NADH + (2S)-pristanic acid | peroxisome | 1.2.1.48 | ALDH3A2 | 11356164, 9662422
long-chain-fatty-acid-CoA ligase | ATP + CoA + (2S)-pristanic acid -> (2S)-pristanoyl-CoA + AMP + PPi | peroxisome | 6.2.1.3 | SLC27A2 | 11060359, 11356164
Fatty Acid Activation (C15), Peroxisomal | ATP + CoA + (2S)-pristanic acid -> AMP + PPi + pristanoyl-CoA | peroxisome | - | SLC27A2 | 11591435, 10198260
Peroxisomal Lumped Long Chain Fatty Acid Oxidation | 3 CoA + 2 FAD + 3 H2O + 3 NAD+ + pristanoyl-CoA -> acetyl-CoA + 2 FADH2 + 5 H+ + 3 NADH + 2 propanoyl-CoA + 4,8-dimethylnonanoyl-CoA | peroxisome | 3.1.4.17 | ACAA1 and ACOX3 and EHHADH and HSD17B4 | 11591435, 12814641, 15599942, 1679347, 7487879, 8188243
Carnitine Dimethyl Nonanoyl Transferase, Revsible, Peroxisomal | L-carnitine + 4,8-dimethylnonanoyl-CoA <-> 4,8-dimethylnonanoylcarnitine + CoA | peroxisome | 2.3.1.7 | CROT or CRAT | 15464416, 7829107
peroxisomal acyl-CoA thioesterase | H2O + pristanoyl-CoA -> CoA + H+ + (2S)-pristanic acid | peroxisome | 3.1.2.2 | ACOT2 | 10944470
Fatty Acid Beta Oxidation (C15Br->C13Br), Peroxisomal | CoA + FAD + H2O + NAD+ + pristanoyl-CoA -> 4,8,12-trimethyltridecanoyl-CoA + FADH2 + H+ + NADH + propanoyl-CoA | peroxisome | - | ACAA1 and ACOX3 and EHHADH and HSD17B4 | 11591435
Fatty Acid Beta Oxidation (C13Br->C11Br), Peroxisomal | 4,8,12-trimethyltridecanoyl-CoA + CoA + FAD + H2O + NAD+ -> acetyl-CoA + FADH2 + H+ + NADH + 2,6,10-trimethyl undecanoyl-CoA | peroxisome | - | ACAA1 and ACOX3 and EHHADH and HSD17B4 | 11591435
Fatty Acid Beta Oxidation (C11Br->C9Br), Peroxisomal | CoA + FAD + H2O + NAD+ + 2,6,10-trimethyl undecanoyl-CoA -> FADH2 + H+ + NADH + propanoyl-CoA + 4,8-dimethylnonanoyl-CoA | peroxisome | - | ACAA1 and ACOX3 and EHHADH and HSD17B4 | 11591435
leukotriene-B4 20-monooxygenase ((2R)-pristanic acid) | (2R)-pristanic acid + ATP + CoA -> (2R)-pristanoyl-CoA + AMP + PPi | cytosol | 1.14.14.94 | - | 11356164
ELOVL fatty acid elongase (trans-2-cis,cis,cis-8,11,14-eicosatetraenoyl-CoA) | H+ + NADPH + trans-2-cis,cis,cis-8,11,14-eicosatetraenoyl-CoA <-> dihomo-gamma-linolenoyl-CoA + NADP+ | endoplasmic reticulum | 3.3.2.9 | ELOVL1 | 10970790
ELOVL fatty acid elongase (dihomo-gamma-linolenoyl-CoA) | dihomo-gamma-linolenoyl-CoA + H+ + malonyl-CoA -> 3-oxo-docosa-cis,cis,cis-10,13,16-trienoyl-CoA + CO2 + CoA | endoplasmic reticulum | 2.3.1.199 | ELOVL5 or ELOVL1 or ELOVL6 or ELOVL2 | 10970790
ELOVL fatty acid elongase (3-oxo-docosa-cis,cis,cis-10,13,16-trienoyl-CoA) | 3-oxo-docosa-cis,cis,cis-10,13,16-trienoyl-CoA + H+ + NADPH <-> 3(S)-hydroxy-10,13,16-all-cis-docosatrienoyl-CoA + NADP+ | endoplasmic reticulum | 6.2.1.3 | ELOVL1 | 10970790
ELOVL fatty acid elongase (3(S)-hydroxy-10,13,16-all-cis-docosatrienoyl-CoA) | 3(S)-hydroxy-10,13,16-all-cis-docosatrienoyl-CoA <-> H2O + trans,cis,cis,cis-2,10,13,16-docosatetraenoyl-CoA | endoplasmic reticulum | 1.3.1.70 | ELOVL1 | 10970790
ELOVL fatty acid elongase (trans,cis,cis,cis-2,10,13,16-docosatetraenoyl-CoA) | H+ + NADPH + trans,cis,cis,cis-2,10,13,16-docosatetraenoyl-CoA <-> 10,13,16-docosatrienoyl-CoA + NADP+ | endoplasmic reticulum | 2.3.1.16 | ELOVL1 | 10970790
microsomal epoxide hydrolase ((6Z,9Z,12Z,15Z)-octadecatetraenoyl-CoA) | (6Z,9Z,12Z,15Z)-octadecatetraenoyl-CoA + H+ + malonyl-CoA -> 3-keto-eicosa-8,11,14,17-all-cis-tetraenoyl-CoA + CO2 + CoA | endoplasmic reticulum | 3.3.2.9 | ELOVL5 or ELOVL1 or ELOVL6 or ELOVL2 | 10970790
ELOVL fatty acid elongase (3-keto-eicosa-8,11,14,17-all-cis-tetraenoyl-CoA) | 3-keto-eicosa-8,11,14,17-all-cis-tetraenoyl-CoA + H+ + NADPH <-> 3(S)-hydroxy-all-cis-8,11,14,17-eicosatetraenoyl-CoA + NADP+ | endoplasmic reticulum | 3.1.3.59 | ELOVL1 | 10970790
ELOVL fatty acid elongase (3(S)-hydroxy-all-cis-8,11,14,17-eicosatetraenoyl-CoA) | 3(S)-hydroxy-all-cis-8,11,14,17-eicosatetraenoyl-CoA <-> eicosa-(2E,8Z,11Z,14Z,17Z)-pentaenoyl-CoA + H2O | endoplasmic reticulum | 2.3.1.199 | ELOVL1 | 10970790
ELOVL fatty acid elongase (eicosa-(2E,8Z,11Z,14Z,17Z)-pentaenoyl-CoA) | eicosa-(2E,8Z,11Z,14Z,17Z)-pentaenoyl-CoA + H+ + NADPH <-> (8Z,11Z,14Z,17Z)-eicosatetraenoyl-CoA + NADP+ | endoplasmic reticulum | 2.3.1.199 | ELOVL1 | 10970790
ELOVL fatty acid elongase ((8Z,11Z,14Z,17Z)-eicosatetraenoyl-CoA) | (8Z,11Z,14Z,17Z)-eicosatetraenoyl-CoA + H+ + malonyl-CoA -> 3-oxo-docosa-10,13,16,19-all-cis-tetraenoyl-CoA + CO2 + CoA | endoplasmic reticulum | 2.3.1.199 | ELOVL5 or ELOVL1 or ELOVL6 or ELOVL2 | 10970790
ELOVL fatty acid elongase (3-oxo-docosa-10,13,16,19-all-cis-tetraenoyl-CoA) | 3-oxo-docosa-10,13,16,19-all-cis-tetraenoyl-CoA + H+ + NADPH <-> 3(S)-hydroxy-docosa-10,13,16,19-all-cis-tetraenoyl-CoA + NADP+ | endoplasmic reticulum | 6.2.1.3 | ELOVL1 | 10970790
ELOVL fatty acid elongase | 3(S)-hydroxy-docosa-10,13,16,19-all-cis-tetraenoyl-CoA <-> H2O + trans,cis,cis,cis,cis-2,10,13,16,19-docosapentaenoyl-CoA | endoplasmic reticulum | 2.3.1.199 | ELOVL1 | 10970790
ELOVL fatty acid elongase | H+ + NADPH + trans,cis,cis,cis,cis-2,10,13,16,19-docosapentaenoyl-CoA <-> 10,13,16,19-docosatetraenoyl-CoA + NADP+ | endoplasmic reticulum | 1.1.1.35 | ELOVL1 | 10970790
ELOVL fatty acid elongase (10,13,16,19-docosatetraenoyl-CoA) | 10,13,16,19-docosatetraenoyl-CoA + H+ + malonyl-CoA -> 3-oxo-tetracosa-12,15,18,21-all-cis-tetraenoyl-CoA + CO2 + CoA | endoplasmic reticulum | 2.3.1.199 | ELOVL5 or ELOVL1 or ELOVL6 or ELOVL2 | 10970790
ELOVL fatty acid elongase (3-oxo-tetracosa-12,15,18,21-all-cis-tetraenoyl-CoA) | 3-oxo-tetracosa-12,15,18,21-all-cis-tetraenoyl-CoA + H+ + NADPH <-> 3(S)-hydroxy-tetracosa-12,15,18,21-all-cis-tetraenoyl-CoA + NADP+ | endoplasmic reticulum | 2.3.1.199 | ELOVL1 | 10970790
ELOVL fatty acid elongase (3-oxo-tetracosa-9,12,15,18-all-cis-tetraenoyl-CoA) | 3-oxo-tetracosa-9,12,15,18-all-cis-tetraenoyl-CoA + H+ + NADPH <-> 3(S)-hydroxy-tetracosa-12,15,18,21-all-cis-tetraenoyl-CoA + NADP+ | endoplasmic reticulum | 6.2.1.3 | ELOVL1 | 10970790
ELOVL fatty acid elongase | 3(S)-hydroxy-tetracosa-12,15,18,21-all-cis-tetraenoyl-CoA <-> 2-trans-9,12,15,18-all-cis-tetracosapentaenoyl-CoA + H2O | endoplasmic reticulum | 2.3.1.199 | ELOVL1 | 10970790
ELOVL fatty acid elongase (2-trans-9,12,15,18-all-cis-tetracosapentaenoyl-CoA) | 2-trans-9,12,15,18-all-cis-tetracosapentaenoyl-CoA + H+ + NADPH <-> (9Z,12Z,15Z,18Z)-tetracosatetraenoyl-CoA + NADP+ | endoplasmic reticulum | 2.3.1.199 | ELOVL1 | 10970790
ELOVL fatty acid elongase | 3(S)-hydroxy-tetracosa-12,15,18,21-all-cis-tetraenoyl-CoA <-> H2O + trans,cis,cis,cis,cis-2,12,15,18,21-tetracosapentaenoyl-CoA | endoplasmic reticulum | 2.3.1.199 | ELOVL1 | 10970790
ELOVL fatty acid elongase | H+ + NADPH + trans,cis,cis,cis,cis-2,12,15,18,21-tetracosapentaenoyl-CoA <-> 12,15,18,21-tetracosatetraenoyl-CoA + NADP+ | endoplasmic reticulum | 2.3.1.199 | ELOVL1 | 10970790
long-chain-aldehyde dehydrogenase ((5Z,8Z,11Z,14Z,17Z)-eicosapentaenoyl-CoA) | (5Z,8Z,11Z,14Z,17Z)-eicosapentaenoyl-CoA + H+ + malonyl-CoA -> 3-oxo-docosa-7,10,13,16,19-all-cis-pentaenoyl-CoA + CO2 + CoA | endoplasmic reticulum | 1.2.1.48 | ELOVL5 or ELOVL1 or ELOVL6 or ELOVL2 | 10970790

Subsystem: Fatty acid oxidation